One subsystem of Model Exported from COBRA Toolbox (emilpaulitz/PCM), a genome-scale metabolic model of an organism or community that the file does not name: 1506 reactions and 120 genes (part 24 of 44).

reaction | equation | compartment | EC | gene rule | PMID
photosystem II | 2 H2O, water [chloroplast] + 4 H+, proton [chloroplast] + 4 Photon [chloroplast] + 2 Plastoquinone-9 [chloroplast] + 0.00586738 prot_G00210 [chloroplast] + 0.00847227 prot_G00221 [chloroplast] + 0.0043989 prot_G00256 [chloroplast] + 0.00851752 prot_G00338 [chloroplast] + 0.00354605 prot_G00504 [chloroplast] + 0.00411388 prot_G00621 [chloroplast] + 0.00334461 prot_G00713 [chloroplast] + 0.0106049 prot_G00799 [chloroplast] + 0.00721216 prot_G01132 [chloroplast] + 0.0170967 prot_G01548 [chloroplast] + 0.0118793 prot_G01573 [chloroplast] + 0.00330264 prot_G01630 [chloroplast] + 0.0254391 prot_G01638 [chloroplast] + 0.0112498 prot_G01666 [chloroplast] + 0.0033811 prot_G01706 [chloroplast] + 0.00150243 prot_P56781 [chloroplast] + 0.0025454 prot_P56782 [chloroplast] + 0.00239724 prot_P56790 [chloroplast] + 0.00163125 prot_P60129 [chloroplast] + 0.00139477 prot_P61839 [chloroplast] + 0.00161446 prot_P62095 [chloroplast] + 0.00152104 prot_P62100 [chloroplast] + 0.00138054 prot_P62109 [chloroplast] + 0.00172321 prot_P62113 [chloroplast] => O2, oxygen [chloroplast] + 4 H+, proton [thylakoidLumen] + 2 Plastoquinol-9 [chloroplast] | several | 1.10.3.9 | ATIshikawa_CG10200 and ATIshikawa_CG10250 and ATIshikawa_CG10440 and ATIshikawa_CG11170 and ATIshikawa_CG11350 and ATIshikawa_CG11460 and ATIshikawa_1G15610 and ATIshikawa_1G42930 and ATIshikawa_1G60460 and ATIshikawa_1G71010 and ATIshikawa_2G14360 and ATIshikawa_2G29790 and ATIshikawa_3G30240 and ATIshikawa_3G46160 and ATIshikawa_4G28850 and AtCg00070 and AtCg00080 and AtCg00220 and AtCg00300 and AtCg00550 and AtCg00560 and AtCg00570 and AtCg00690 and AtCg00700 | -
photosystem II | 2 H2O, water [chloroplast] + 4 H+, proton [chloroplast] + 4 Photon [chloroplast] + 2 Plastoquinone-9 [chloroplast] + 0.00586738 prot_G00210 [chloroplast] + 0.00847227 prot_G00221 [chloroplast] + 0.0043989 prot_G00256 [chloroplast] + 0.00851752 prot_G00338 [chloroplast] + 0.00354605 prot_G00504 [chloroplast] + 0.00411388 prot_G00621 [chloroplast] + 0.00334461 prot_G00713 [chloroplast] + 0.0106049 prot_G00799 [chloroplast] + 0.00721216 prot_G01132 [chloroplast] + 0.0033811 prot_G01571 [chloroplast] + 0.0118793 prot_G01573 [chloroplast] + 0.00330264 prot_G01630 [chloroplast] + 0.0254391 prot_G01638 [chloroplast] + 0.0170967 prot_G01661 [chloroplast] + 0.0112498 prot_G01666 [chloroplast] + 0.00150243 prot_P56781 [chloroplast] + 0.0025454 prot_P56782 [chloroplast] + 0.00239724 prot_P56790 [chloroplast] + 0.00163125 prot_P60129 [chloroplast] + 0.00139477 prot_P61839 [chloroplast] + 0.00161446 prot_P62095 [chloroplast] + 0.00152104 prot_P62100 [chloroplast] + 0.00138054 prot_P62109 [chloroplast] + 0.00172321 prot_P62113 [chloroplast] => O2, oxygen [chloroplast] + 4 H+, proton [thylakoidLumen] + 2 Plastoquinol-9 [chloroplast] | several | 1.10.3.9 | ATIshikawa_CG10200 and ATIshikawa_CG10250 and ATIshikawa_CG10440 and ATIshikawa_CG11170 and ATIshikawa_CG11340 and ATIshikawa_CG11470 and ATIshikawa_1G15610 and ATIshikawa_1G42930 and ATIshikawa_1G60460 and ATIshikawa_1G71010 and ATIshikawa_2G14360 and ATIshikawa_2G29790 and ATIshikawa_3G30240 and ATIshikawa_3G46160 and ATIshikawa_4G28850 and AtCg00070 and AtCg00080 and AtCg00220 and AtCg00300 and AtCg00550 and AtCg00560 and AtCg00570 and AtCg00690 and AtCg00700 | -
photosystem II | 2 H2O, water [chloroplast] + 4 H+, proton [chloroplast] + 4 Photon [chloroplast] + 2 Plastoquinone-9 [chloroplast] + 0.00586738 prot_G00210 [chloroplast] + 0.00847227 prot_G00221 [chloroplast] + 0.0043989 prot_G00256 [chloroplast] + 0.00851752 prot_G00338 [chloroplast] + 0.00354605 prot_G00504 [chloroplast] + 0.00411388 prot_G00621 [chloroplast] + 0.00334461 prot_G00713 [chloroplast] + 0.0106049 prot_G00799 [chloroplast] + 0.00721216 prot_G01132 [chloroplast] + 0.0263364 prot_G01553 [chloroplast] + 0.0118793 prot_G01577 [chloroplast] + 0.00330264 prot_G01630 [chloroplast] + 0.0170967 prot_G01661 [chloroplast] + 0.0112498 prot_G01666 [chloroplast] + 0.0033811 prot_G01706 [chloroplast] + 0.00150243 prot_P56781 [chloroplast] + 0.0025454 prot_P56782 [chloroplast] + 0.00239724 prot_P56790 [chloroplast] + 0.00163125 prot_P60129 [chloroplast] + 0.00139477 prot_P61839 [chloroplast] + 0.00161446 prot_P62095 [chloroplast] + 0.00152104 prot_P62100 [chloroplast] + 0.00138054 prot_P62109 [chloroplast] + 0.00172321 prot_P62113 [chloroplast] => O2, oxygen [chloroplast] + 4 H+, proton [thylakoidLumen] + 2 Plastoquinol-9 [chloroplast] | several | 1.10.3.9 | ATIshikawa_CG10010 and ATIshikawa_CG10200 and ATIshikawa_CG10790 and ATIshikawa_CG11170 and ATIshikawa_CG11340 and ATIshikawa_CG11350 and ATIshikawa_1G15610 and ATIshikawa_1G42930 and ATIshikawa_1G60460 and ATIshikawa_1G71010 and ATIshikawa_2G14360 and ATIshikawa_2G29790 and ATIshikawa_3G30240 and ATIshikawa_3G46160 and ATIshikawa_4G28850 and AtCg00070 and AtCg00080 and AtCg00220 and AtCg00300 and AtCg00550 and AtCg00560 and AtCg00570 and AtCg00690 and AtCg00700 | -
photosystem II | 2 H2O, water [chloroplast] + 4 H+, proton [chloroplast] + 4 Photon [chloroplast] + 2 Plastoquinone-9 [chloroplast] + 0.00586738 prot_G00210 [chloroplast] + 0.00847227 prot_G00221 [chloroplast] + 0.0043989 prot_G00256 [chloroplast] + 0.00851752 prot_G00338 [chloroplast] + 0.00354605 prot_G00504 [chloroplast] + 0.00411388 prot_G00621 [chloroplast] + 0.00334461 prot_G00713 [chloroplast] + 0.00721216 prot_G01132 [chloroplast] + 0.0106338 prot_G01526 [chloroplast] + 0.0170967 prot_G01548 [chloroplast] + 0.0033811 prot_G01571 [chloroplast] + 0.0118793 prot_G01573 [chloroplast] + 0.0254697 prot_G01602 [chloroplast] + 0.00330264 prot_G01630 [chloroplast] + 0.0112498 prot_G01666 [chloroplast] + 0.00150243 prot_P56781 [chloroplast] + 0.0025454 prot_P56782 [chloroplast] + 0.00239724 prot_P56790 [chloroplast] + 0.00163125 prot_P60129 [chloroplast] + 0.00139477 prot_P61839 [chloroplast] + 0.00161446 prot_P62095 [chloroplast] + 0.00152104 prot_P62100 [chloroplast] + 0.00138054 prot_P62109 [chloroplast] + 0.00172321 prot_P62113 [chloroplast] => O2, oxygen [chloroplast] + 4 H+, proton [thylakoidLumen] + 2 Plastoquinol-9 [chloroplast] | several | 1.10.3.9 | ATIshikawa_CG10200 and ATIshikawa_CG10250 and ATIshikawa_CG10300 and ATIshikawa_CG11170 and ATIshikawa_CG11460 and ATIshikawa_CG11470 and ATIshikawa_1G15610 and ATIshikawa_1G42930 and ATIshikawa_1G60460 and ATIshikawa_1G71010 and ATIshikawa_2G14360 and ATIshikawa_2G29790 and ATIshikawa_3G30240 and ATIshikawa_4G28850 and ATIshikawa_5G64990 and AtCg00070 and AtCg00080 and AtCg00220 and AtCg00300 and AtCg00550 and AtCg00560 and AtCg00570 and AtCg00690 and AtCg00700 | -
photosystem II | 2 H2O, water [chloroplast] + 4 H+, proton [chloroplast] + 4 Photon [chloroplast] + 2 Plastoquinone-9 [chloroplast] + 0.00586738 prot_G00210 [chloroplast] + 0.00847227 prot_G00221 [chloroplast] + 0.0043989 prot_G00256 [chloroplast] + 0.00851752 prot_G00338 [chloroplast] + 0.00354605 prot_G00504 [chloroplast] + 0.00411388 prot_G00621 [chloroplast] + 0.00334461 prot_G00713 [chloroplast] + 0.0106049 prot_G00799 [chloroplast] + 0.00721216 prot_G01132 [chloroplast] + 0.0170967 prot_G01548 [chloroplast] + 0.0033811 prot_G01571 [chloroplast] + 0.0118793 prot_G01573 [chloroplast] + 0.0254697 prot_G01602 [chloroplast] + 0.00330264 prot_G01630 [chloroplast] + 0.0112498 prot_G01666 [chloroplast] + 0.00150243 prot_P56781 [chloroplast] + 0.0025454 prot_P56782 [chloroplast] + 0.00239724 prot_P56790 [chloroplast] + 0.00163125 prot_P60129 [chloroplast] + 0.00139477 prot_P61839 [chloroplast] + 0.00161446 prot_P62095 [chloroplast] + 0.00152104 prot_P62100 [chloroplast] + 0.00138054 prot_P62109 [chloroplast] + 0.00172321 prot_P62113 [chloroplast] => O2, oxygen [chloroplast] + 4 H+, proton [thylakoidLumen] + 2 Plastoquinol-9 [chloroplast] | several | 1.10.3.9 | ATIshikawa_CG10200 and ATIshikawa_CG10250 and ATIshikawa_CG10300 and ATIshikawa_CG11170 and ATIshikawa_CG11460 and ATIshikawa_CG11470 and ATIshikawa_1G15610 and ATIshikawa_1G42930 and ATIshikawa_1G60460 and ATIshikawa_1G71010 and ATIshikawa_2G14360 and ATIshikawa_2G29790 and ATIshikawa_3G30240 and ATIshikawa_3G46160 and ATIshikawa_4G28850 and AtCg00070 and AtCg00080 and AtCg00220 and AtCg00300 and AtCg00550 and AtCg00560 and AtCg00570 and AtCg00690 and AtCg00700 | -
photosystem II | 2 H2O, water [chloroplast] + 4 H+, proton [chloroplast] + 4 Photon [chloroplast] + 2 Plastoquinone-9 [chloroplast] + 0.00586738 prot_G00210 [chloroplast] + 0.00847227 prot_G00221 [chloroplast] + 0.0043989 prot_G00256 [chloroplast] + 0.00851752 prot_G00338 [chloroplast] + 0.00354605 prot_G00504 [chloroplast] + 0.00411388 prot_G00621 [chloroplast] + 0.00334461 prot_G00713 [chloroplast] + 0.0106049 prot_G00799 [chloroplast] + 0.00721216 prot_G01132 [chloroplast] + 0.00330264 prot_G01630 [chloroplast] + 0.0254697 prot_G01643 [chloroplast] + 0.0170967 prot_G01661 [chloroplast] + 0.0112498 prot_G01666 [chloroplast] + 0.0118793 prot_G01703 [chloroplast] + 0.0033811 prot_G01706 [chloroplast] + 0.00150243 prot_P56781 [chloroplast] + 0.0025454 prot_P56782 [chloroplast] + 0.00239724 prot_P56790 [chloroplast] + 0.00163125 prot_P60129 [chloroplast] + 0.00139477 prot_P61839 [chloroplast] + 0.00161446 prot_P62095 [chloroplast] + 0.00152104 prot_P62100 [chloroplast] + 0.00138054 prot_P62109 [chloroplast] + 0.00172321 prot_P62113 [chloroplast] => O2, oxygen [chloroplast] + 4 H+, proton [thylakoidLumen] + 2 Plastoquinol-9 [chloroplast] | several | 1.10.3.9 | ATIshikawa_CG10140 and ATIshikawa_CG10200 and ATIshikawa_CG10640 and ATIshikawa_CG11170 and ATIshikawa_CG11340 and ATIshikawa_CG11350 and ATIshikawa_1G15610 and ATIshikawa_1G42930 and ATIshikawa_1G60460 and ATIshikawa_1G71010 and ATIshikawa_2G14360 and ATIshikawa_2G29790 and ATIshikawa_3G30240 and ATIshikawa_3G46160 and ATIshikawa_4G28850 and AtCg00070 and AtCg00080 and AtCg00220 and AtCg00300 and AtCg00550 and AtCg00560 and AtCg00570 and AtCg00690 and AtCg00700 | -
photosystem II | 2 H2O, water [chloroplast] + 4 H+, proton [chloroplast] + 4 Photon [chloroplast] + 2 Plastoquinone-9 [chloroplast] + 0.00586738 prot_G00210 [chloroplast] + 0.00847227 prot_G00221 [chloroplast] + 0.0043989 prot_G00256 [chloroplast] + 0.00851752 prot_G00338 [chloroplast] + 0.00354605 prot_G00504 [chloroplast] + 0.00411388 prot_G00621 [chloroplast] + 0.00334461 prot_G00713 [chloroplast] + 0.0106049 prot_G00799 [chloroplast] + 0.00721216 prot_G01132 [chloroplast] + 0.0263364 prot_G01553 [chloroplast] + 0.0033811 prot_G01624 [chloroplast] + 0.00330264 prot_G01630 [chloroplast] + 0.0170967 prot_G01661 [chloroplast] + 0.0112498 prot_G01666 [chloroplast] + 0.0118793 prot_G01703 [chloroplast] + 0.00150243 prot_P56781 [chloroplast] + 0.0025454 prot_P56782 [chloroplast] + 0.00239724 prot_P56790 [chloroplast] + 0.00163125 prot_P60129 [chloroplast] + 0.00139477 prot_P61839 [chloroplast] + 0.00161446 prot_P62095 [chloroplast] + 0.00152104 prot_P62100 [chloroplast] + 0.00138054 prot_P62109 [chloroplast] + 0.00172321 prot_P62113 [chloroplast] => O2, oxygen [chloroplast] + 4 H+, proton [thylakoidLumen] + 2 Plastoquinol-9 [chloroplast] | several | 1.10.3.9 | ATIshikawa_CG10140 and ATIshikawa_CG10200 and ATIshikawa_CG10790 and ATIshikawa_CG11170 and ATIshikawa_CG11190 and ATIshikawa_CG11340 and ATIshikawa_1G15610 and ATIshikawa_1G42930 and ATIshikawa_1G60460 and ATIshikawa_1G71010 and ATIshikawa_2G14360 and ATIshikawa_2G29790 and ATIshikawa_3G30240 and ATIshikawa_3G46160 and ATIshikawa_4G28850 and AtCg00070 and AtCg00080 and AtCg00220 and AtCg00300 and AtCg00550 and AtCg00560 and AtCg00570 and AtCg00690 and AtCg00700 | -
photosystem II | 2 H2O, water [chloroplast] + 4 H+, proton [chloroplast] + 4 Photon [chloroplast] + 2 Plastoquinone-9 [chloroplast] + 0.00586738 prot_G00210 [chloroplast] + 0.00847227 prot_G00221 [chloroplast] + 0.0043989 prot_G00256 [chloroplast] + 0.00851752 prot_G00338 [chloroplast] + 0.00354605 prot_G00504 [chloroplast] + 0.00411388 prot_G00621 [chloroplast] + 0.00334461 prot_G00713 [chloroplast] + 0.0106049 prot_G00799 [chloroplast] + 0.00721216 prot_G01132 [chloroplast] + 0.0263364 prot_G01553 [chloroplast] + 0.00330264 prot_G01630 [chloroplast] + 0.0112498 prot_G01666 [chloroplast] + 0.0170967 prot_G01700 [chloroplast] + 0.0118793 prot_G01703 [chloroplast] + 0.0033811 prot_G01706 [chloroplast] + 0.00150243 prot_P56781 [chloroplast] + 0.0025454 prot_P56782 [chloroplast] + 0.00239724 prot_P56790 [chloroplast] + 0.00163125 prot_P60129 [chloroplast] + 0.00139477 prot_P61839 [chloroplast] + 0.00161446 prot_P62095 [chloroplast] + 0.00152104 prot_P62100 [chloroplast] + 0.00138054 prot_P62109 [chloroplast] + 0.00172321 prot_P62113 [chloroplast] => O2, oxygen [chloroplast] + 4 H+, proton [thylakoidLumen] + 2 Plastoquinol-9 [chloroplast] | several | 1.10.3.9 | ATIshikawa_CG10140 and ATIshikawa_CG10200 and ATIshikawa_CG10790 and ATIshikawa_CG11170 and ATIshikawa_CG11180 and ATIshikawa_CG11350 and ATIshikawa_1G15610 and ATIshikawa_1G42930 and ATIshikawa_1G60460 and ATIshikawa_1G71010 and ATIshikawa_2G14360 and ATIshikawa_2G29790 and ATIshikawa_3G30240 and ATIshikawa_3G46160 and ATIshikawa_4G28850 and AtCg00070 and AtCg00080 and AtCg00220 and AtCg00300 and AtCg00550 and AtCg00560 and AtCg00570 and AtCg00690 and AtCg00700 | -
photosystem II | 2 H2O, water [chloroplast] + 4 H+, proton [chloroplast] + 4 Photon [chloroplast] + 2 Plastoquinone-9 [chloroplast] + 0.00586738 prot_G00210 [chloroplast] + 0.00847227 prot_G00221 [chloroplast] + 0.0043989 prot_G00256 [chloroplast] + 0.00851752 prot_G00338 [chloroplast] + 0.00354605 prot_G00504 [chloroplast] + 0.00411388 prot_G00621 [chloroplast] + 0.00334461 prot_G00713 [chloroplast] + 0.0106049 prot_G00799 [chloroplast] + 0.00721216 prot_G01132 [chloroplast] + 0.0170967 prot_G01548 [chloroplast] + 0.00330264 prot_G01630 [chloroplast] + 0.0112498 prot_G01666 [chloroplast] + 0.0118793 prot_G01703 [chloroplast] + 0.0033811 prot_G01706 [chloroplast] + 0.0254697 prot_G01707 [chloroplast] + 0.00150243 prot_P56781 [chloroplast] + 0.0025454 prot_P56782 [chloroplast] + 0.00239724 prot_P56790 [chloroplast] + 0.00163125 prot_P60129 [chloroplast] + 0.00139477 prot_P61839 [chloroplast] + 0.00161446 prot_P62095 [chloroplast] + 0.00152104 prot_P62100 [chloroplast] + 0.00138054 prot_P62109 [chloroplast] + 0.00172321 prot_P62113 [chloroplast] => O2, oxygen [chloroplast] + 4 H+, proton [thylakoidLumen] + 2 Plastoquinol-9 [chloroplast] | several | 1.10.3.9 | ATIshikawa_CG10140 and ATIshikawa_CG10200 and ATIshikawa_CG10510 and ATIshikawa_CG11170 and ATIshikawa_CG11350 and ATIshikawa_CG11460 and ATIshikawa_1G15610 and ATIshikawa_1G42930 and ATIshikawa_1G60460 and ATIshikawa_1G71010 and ATIshikawa_2G14360 and ATIshikawa_2G29790 and ATIshikawa_3G30240 and ATIshikawa_3G46160 and ATIshikawa_4G28850 and AtCg00070 and AtCg00080 and AtCg00220 and AtCg00300 and AtCg00550 and AtCg00560 and AtCg00570 and AtCg00690 and AtCg00700 | -
photosystem II | 2 H2O, water [chloroplast] + 4 H+, proton [chloroplast] + 4 Photon [chloroplast] + 2 Plastoquinone-9 [chloroplast] + 0.00586738 prot_G00210 [chloroplast] + 0.00847227 prot_G00221 [chloroplast] + 0.0043989 prot_G00256 [chloroplast] + 0.00851752 prot_G00338 [chloroplast] + 0.00354605 prot_G00504 [chloroplast] + 0.00411388 prot_G00621 [chloroplast] + 0.00334461 prot_G00713 [chloroplast] + 0.0106049 prot_G00799 [chloroplast] + 0.00721216 prot_G01132 [chloroplast] + 0.0033811 prot_G01571 [chloroplast] + 0.00330264 prot_G01630 [chloroplast] + 0.0170967 prot_G01661 [chloroplast] + 0.0112498 prot_G01666 [chloroplast] + 0.0118793 prot_G01703 [chloroplast] + 0.0254697 prot_G01707 [chloroplast] + 0.00150243 prot_P56781 [chloroplast] + 0.0025454 prot_P56782 [chloroplast] + 0.00239724 prot_P56790 [chloroplast] + 0.00163125 prot_P60129 [chloroplast] + 0.00139477 prot_P61839 [chloroplast] + 0.00161446 prot_P62095 [chloroplast] + 0.00152104 prot_P62100 [chloroplast] + 0.00138054 prot_P62109 [chloroplast] + 0.00172321 prot_P62113 [chloroplast] => O2, oxygen [chloroplast] + 4 H+, proton [thylakoidLumen] + 2 Plastoquinol-9 [chloroplast] | several | 1.10.3.9 | ATIshikawa_CG10140 and ATIshikawa_CG10200 and ATIshikawa_CG10510 and ATIshikawa_CG11170 and ATIshikawa_CG11340 and ATIshikawa_CG11470 and ATIshikawa_1G15610 and ATIshikawa_1G42930 and ATIshikawa_1G60460 and ATIshikawa_1G71010 and ATIshikawa_2G14360 and ATIshikawa_2G29790 and ATIshikawa_3G30240 and ATIshikawa_3G46160 and ATIshikawa_4G28850 and AtCg00070 and AtCg00080 and AtCg00220 and AtCg00300 and AtCg00550 and AtCg00560 and AtCg00570 and AtCg00690 and AtCg00700 | -
photosystem II | 2 H2O, water [chloroplast] + 4 H+, proton [chloroplast] + 4 Photon [chloroplast] + 2 Plastoquinone-9 [chloroplast] + 0.00586738 prot_G00210 [chloroplast] + 0.00847227 prot_G00221 [chloroplast] + 0.0043989 prot_G00256 [chloroplast] + 0.00851752 prot_G00338 [chloroplast] + 0.00354605 prot_G00504 [chloroplast] + 0.00411388 prot_G00621 [chloroplast] + 0.00334461 prot_G00713 [chloroplast] + 0.0106049 prot_G00799 [chloroplast] + 0.00721216 prot_G01132 [chloroplast] + 0.0170967 prot_G01548 [chloroplast] + 0.0118793 prot_G01577 [chloroplast] + 0.00330264 prot_G01630 [chloroplast] + 0.0254697 prot_G01643 [chloroplast] + 0.0112498 prot_G01666 [chloroplast] + 0.0033811 prot_G01706 [chloroplast] + 0.00150243 prot_P56781 [chloroplast] + 0.0025454 prot_P56782 [chloroplast] + 0.00239724 prot_P56790 [chloroplast] + 0.00163125 prot_P60129 [chloroplast] + 0.00139477 prot_P61839 [chloroplast] + 0.00161446 prot_P62095 [chloroplast] + 0.00152104 prot_P62100 [chloroplast] + 0.00138054 prot_P62109 [chloroplast] + 0.00172321 prot_P62113 [chloroplast] => O2, oxygen [chloroplast] + 4 H+, proton [thylakoidLumen] + 2 Plastoquinol-9 [chloroplast] | several | 1.10.3.9 | ATIshikawa_CG10010 and ATIshikawa_CG10200 and ATIshikawa_CG10640 and ATIshikawa_CG11170 and ATIshikawa_CG11350 and ATIshikawa_CG11460 and ATIshikawa_1G15610 and ATIshikawa_1G42930 and ATIshikawa_1G60460 and ATIshikawa_1G71010 and ATIshikawa_2G14360 and ATIshikawa_2G29790 and ATIshikawa_3G30240 and ATIshikawa_3G46160 and ATIshikawa_4G28850 and AtCg00070 and AtCg00080 and AtCg00220 and AtCg00300 and AtCg00550 and AtCg00560 and AtCg00570 and AtCg00690 and AtCg00700 | -
photosystem II | 2 H2O, water [chloroplast] + 4 H+, proton [chloroplast] + 4 Photon [chloroplast] + 2 Plastoquinone-9 [chloroplast] + 0.00586738 prot_G00210 [chloroplast] + 0.00847227 prot_G00221 [chloroplast] + 0.0043989 prot_G00256 [chloroplast] + 0.00851752 prot_G00338 [chloroplast] + 0.00354605 prot_G00504 [chloroplast] + 0.00411388 prot_G00621 [chloroplast] + 0.00334461 prot_G00713 [chloroplast] + 0.0106049 prot_G00799 [chloroplast] + 0.00721216 prot_G01132 [chloroplast] + 0.0033811 prot_G01571 [chloroplast] + 0.0118793 prot_G01577 [chloroplast] + 0.00330264 prot_G01630 [chloroplast] + 0.0254697 prot_G01643 [chloroplast] + 0.0170967 prot_G01661 [chloroplast] + 0.0112498 prot_G01666 [chloroplast] + 0.00150243 prot_P56781 [chloroplast] + 0.0025454 prot_P56782 [chloroplast] + 0.00239724 prot_P56790 [chloroplast] + 0.00163125 prot_P60129 [chloroplast] + 0.00139477 prot_P61839 [chloroplast] + 0.00161446 prot_P62095 [chloroplast] + 0.00152104 prot_P62100 [chloroplast] + 0.00138054 prot_P62109 [chloroplast] + 0.00172321 prot_P62113 [chloroplast] => O2, oxygen [chloroplast] + 4 H+, proton [thylakoidLumen] + 2 Plastoquinol-9 [chloroplast] | several | 1.10.3.9 | ATIshikawa_CG10010 and ATIshikawa_CG10200 and ATIshikawa_CG10640 and ATIshikawa_CG11170 and ATIshikawa_CG11340 and ATIshikawa_CG11470 and ATIshikawa_1G15610 and ATIshikawa_1G42930 and ATIshikawa_1G60460 and ATIshikawa_1G71010 and ATIshikawa_2G14360 and ATIshikawa_2G29790 and ATIshikawa_3G30240 and ATIshikawa_3G46160 and ATIshikawa_4G28850 and AtCg00070 and AtCg00080 and AtCg00220 and AtCg00300 and AtCg00550 and AtCg00560 and AtCg00570 and AtCg00690 and AtCg00700 | -
photosystem II | 2 H2O, water [chloroplast] + 4 H+, proton [chloroplast] + 4 Photon [chloroplast] + 2 Plastoquinone-9 [chloroplast] + 0.00586738 prot_G00210 [chloroplast] + 0.00847227 prot_G00221 [chloroplast] + 0.0043989 prot_G00256 [chloroplast] + 0.00851752 prot_G00338 [chloroplast] + 0.00354605 prot_G00504 [chloroplast] + 0.00411388 prot_G00621 [chloroplast] + 0.00334461 prot_G00713 [chloroplast] + 0.0106049 prot_G00799 [chloroplast] + 0.00721216 prot_G01132 [chloroplast] + 0.0118793 prot_G01573 [chloroplast] + 0.00330264 prot_G01630 [chloroplast] + 0.0170967 prot_G01661 [chloroplast] + 0.0112498 prot_G01666 [chloroplast] + 0.0033811 prot_G01706 [chloroplast] + 0.0254697 prot_G01707 [chloroplast] + 0.00150243 prot_P56781 [chloroplast] + 0.0025454 prot_P56782 [chloroplast] + 0.00239724 prot_P56790 [chloroplast] + 0.00163125 prot_P60129 [chloroplast] + 0.00139477 prot_P61839 [chloroplast] + 0.00161446 prot_P62095 [chloroplast] + 0.00152104 prot_P62100 [chloroplast] + 0.00138054 prot_P62109 [chloroplast] + 0.00172321 prot_P62113 [chloroplast] => O2, oxygen [chloroplast] + 4 H+, proton [thylakoidLumen] + 2 Plastoquinol-9 [chloroplast] | several | 1.10.3.9 | ATIshikawa_CG10200 and ATIshikawa_CG10250 and ATIshikawa_CG10510 and ATIshikawa_CG11170 and ATIshikawa_CG11340 and ATIshikawa_CG11350 and ATIshikawa_1G15610 and ATIshikawa_1G42930 and ATIshikawa_1G60460 and ATIshikawa_1G71010 and ATIshikawa_2G14360 and ATIshikawa_2G29790 and ATIshikawa_3G30240 and ATIshikawa_3G46160 and ATIshikawa_4G28850 and AtCg00070 and AtCg00080 and AtCg00220 and AtCg00300 and AtCg00550 and AtCg00560 and AtCg00570 and AtCg00690 and AtCg00700 | -
photosystem II | 2 H2O, water [chloroplast] + 4 H+, proton [chloroplast] + 4 Photon [chloroplast] + 2 Plastoquinone-9 [chloroplast] + 0.00586738 prot_G00210 [chloroplast] + 0.00847227 prot_G00221 [chloroplast] + 0.0043989 prot_G00256 [chloroplast] + 0.00851752 prot_G00338 [chloroplast] + 0.00354605 prot_G00504 [chloroplast] + 0.00411388 prot_G00621 [chloroplast] + 0.00334461 prot_G00713 [chloroplast] + 0.0106049 prot_G00799 [chloroplast] + 0.00721216 prot_G01132 [chloroplast] + 0.0170967 prot_G01548 [chloroplast] + 0.0263364 prot_G01553 [chloroplast] + 0.0118793 prot_G01577 [chloroplast] + 0.0033811 prot_G01624 [chloroplast] + 0.00330264 prot_G01630 [chloroplast] + 0.0112498 prot_G01666 [chloroplast] + 0.00150243 prot_P56781 [chloroplast] + 0.0025454 prot_P56782 [chloroplast] + 0.00239724 prot_P56790 [chloroplast] + 0.00163125 prot_P60129 [chloroplast] + 0.00139477 prot_P61839 [chloroplast] + 0.00161446 prot_P62095 [chloroplast] + 0.00152104 prot_P62100 [chloroplast] + 0.00138054 prot_P62109 [chloroplast] + 0.00172321 prot_P62113 [chloroplast] => O2, oxygen [chloroplast] + 4 H+, proton [thylakoidLumen] + 2 Plastoquinol-9 [chloroplast] | several | 1.10.3.9 | ATIshikawa_CG10010 and ATIshikawa_CG10200 and ATIshikawa_CG10790 and ATIshikawa_CG11170 and ATIshikawa_CG11190 and ATIshikawa_CG11460 and ATIshikawa_1G15610 and ATIshikawa_1G42930 and ATIshikawa_1G60460 and ATIshikawa_1G71010 and ATIshikawa_2G14360 and ATIshikawa_2G29790 and ATIshikawa_3G30240 and ATIshikawa_3G46160 and ATIshikawa_4G28850 and AtCg00070 and AtCg00080 and AtCg00220 and AtCg00300 and AtCg00550 and AtCg00560 and AtCg00570 and AtCg00690 and AtCg00700 | -
photosystem II | 2 H2O, water [chloroplast] + 4 H+, proton [chloroplast] + 4 Photon [chloroplast] + 2 Plastoquinone-9 [chloroplast] + 0.00586738 prot_G00210 [chloroplast] + 0.00847227 prot_G00221 [chloroplast] + 0.0043989 prot_G00256 [chloroplast] + 0.00851752 prot_G00338 [chloroplast] + 0.00354605 prot_G00504 [chloroplast] + 0.00411388 prot_G00621 [chloroplast] + 0.00334461 prot_G00713 [chloroplast] + 0.00721216 prot_G01132 [chloroplast] + 0.0106338 prot_G01526 [chloroplast] + 0.00330264 prot_G01630 [chloroplast] + 0.0254697 prot_G01643 [chloroplast] + 0.0170967 prot_G01661 [chloroplast] + 0.0112498 prot_G01666 [chloroplast] + 0.0118793 prot_G01703 [chloroplast] + 0.0033811 prot_G01706 [chloroplast] + 0.00150243 prot_P56781 [chloroplast] + 0.0025454 prot_P56782 [chloroplast] + 0.00239724 prot_P56790 [chloroplast] + 0.00163125 prot_P60129 [chloroplast] + 0.00139477 prot_P61839 [chloroplast] + 0.00161446 prot_P62095 [chloroplast] + 0.00152104 prot_P62100 [chloroplast] + 0.00138054 prot_P62109 [chloroplast] + 0.00172321 prot_P62113 [chloroplast] => O2, oxygen [chloroplast] + 4 H+, proton [thylakoidLumen] + 2 Plastoquinol-9 [chloroplast] | several | 1.10.3.9 | ATIshikawa_CG10140 and ATIshikawa_CG10200 and ATIshikawa_CG10640 and ATIshikawa_CG11170 and ATIshikawa_CG11340 and ATIshikawa_CG11350 and ATIshikawa_1G15610 and ATIshikawa_1G42930 and ATIshikawa_1G60460 and ATIshikawa_1G71010 and ATIshikawa_2G14360 and ATIshikawa_2G29790 and ATIshikawa_3G30240 and ATIshikawa_4G28850 and ATIshikawa_5G64990 and AtCg00070 and AtCg00080 and AtCg00220 and AtCg00300 and AtCg00550 and AtCg00560 and AtCg00570 and AtCg00690 and AtCg00700 | -
photosystem II | 2 H2O, water [chloroplast] + 4 H+, proton [chloroplast] + 4 Photon [chloroplast] + 2 Plastoquinone-9 [chloroplast] + 0.00586738 prot_G00210 [chloroplast] + 0.00847227 prot_G00221 [chloroplast] + 0.0043989 prot_G00256 [chloroplast] + 0.00851752 prot_G00338 [chloroplast] + 0.00354605 prot_G00504 [chloroplast] + 0.00411388 prot_G00621 [chloroplast] + 0.00334461 prot_G00713 [chloroplast] + 0.0106049 prot_G00799 [chloroplast] + 0.00721216 prot_G01132 [chloroplast] + 0.0263364 prot_G01553 [chloroplast] + 0.0033811 prot_G01571 [chloroplast] + 0.0118793 prot_G01577 [chloroplast] + 0.00330264 prot_G01630 [chloroplast] + 0.0112498 prot_G01666 [chloroplast] + 0.0170967 prot_G01700 [chloroplast] + 0.00150243 prot_P56781 [chloroplast] + 0.0025454 prot_P56782 [chloroplast] + 0.00239724 prot_P56790 [chloroplast] + 0.00163125 prot_P60129 [chloroplast] + 0.00139477 prot_P61839 [chloroplast] + 0.00161446 prot_P62095 [chloroplast] + 0.00152104 prot_P62100 [chloroplast] + 0.00138054 prot_P62109 [chloroplast] + 0.00172321 prot_P62113 [chloroplast] => O2, oxygen [chloroplast] + 4 H+, proton [thylakoidLumen] + 2 Plastoquinol-9 [chloroplast] | several | 1.10.3.9 | ATIshikawa_CG10010 and ATIshikawa_CG10200 and ATIshikawa_CG10790 and ATIshikawa_CG11170 and ATIshikawa_CG11180 and ATIshikawa_CG11470 and ATIshikawa_1G15610 and ATIshikawa_1G42930 and ATIshikawa_1G60460 and ATIshikawa_1G71010 and ATIshikawa_2G14360 and ATIshikawa_2G29790 and ATIshikawa_3G30240 and ATIshikawa_3G46160 and ATIshikawa_4G28850 and AtCg00070 and AtCg00080 and AtCg00220 and AtCg00300 and AtCg00550 and AtCg00560 and AtCg00570 and AtCg00690 and AtCg00700 | -
photosystem II | 2 H2O, water [chloroplast] + 4 H+, proton [chloroplast] + 4 Photon [chloroplast] + 2 Plastoquinone-9 [chloroplast] + 0.00586738 prot_G00210 [chloroplast] + 0.00847227 prot_G00221 [chloroplast] + 0.0043989 prot_G00256 [chloroplast] + 0.00851752 prot_G00338 [chloroplast] + 0.00354605 prot_G00504 [chloroplast] + 0.00411388 prot_G00621 [chloroplast] + 0.00334461 prot_G00713 [chloroplast] + 0.0106049 prot_G00799 [chloroplast] + 0.00721216 prot_G01132 [chloroplast] + 0.0170967 prot_G01548 [chloroplast] + 0.0033811 prot_G01571 [chloroplast] + 0.0118793 prot_G01577 [chloroplast] + 0.00330264 prot_G01630 [chloroplast] + 0.0112498 prot_G01666 [chloroplast] + 0.0254697 prot_G01707 [chloroplast] + 0.00150243 prot_P56781 [chloroplast] + 0.0025454 prot_P56782 [chloroplast] + 0.00239724 prot_P56790 [chloroplast] + 0.00163125 prot_P60129 [chloroplast] + 0.00139477 prot_P61839 [chloroplast] + 0.00161446 prot_P62095 [chloroplast] + 0.00152104 prot_P62100 [chloroplast] + 0.00138054 prot_P62109 [chloroplast] + 0.00172321 prot_P62113 [chloroplast] => O2, oxygen [chloroplast] + 4 H+, proton [thylakoidLumen] + 2 Plastoquinol-9 [chloroplast] | several | 1.10.3.9 | ATIshikawa_CG10010 and ATIshikawa_CG10200 and ATIshikawa_CG10510 and ATIshikawa_CG11170 and ATIshikawa_CG11460 and ATIshikawa_CG11470 and ATIshikawa_1G15610 and ATIshikawa_1G42930 and ATIshikawa_1G60460 and ATIshikawa_1G71010 and ATIshikawa_2G14360 and ATIshikawa_2G29790 and ATIshikawa_3G30240 and ATIshikawa_3G46160 and ATIshikawa_4G28850 and AtCg00070 and AtCg00080 and AtCg00220 and AtCg00300 and AtCg00550 and AtCg00560 and AtCg00570 and AtCg00690 and AtCg00700 | -
photosystem II | 2 H2O, water [chloroplast] + 4 H+, proton [chloroplast] + 4 Photon [chloroplast] + 2 Plastoquinone-9 [chloroplast] + 0.00586738 prot_G00210 [chloroplast] + 0.00847227 prot_G00221 [chloroplast] + 0.0043989 prot_G00256 [chloroplast] + 0.00851752 prot_G00338 [chloroplast] + 0.00354605 prot_G00504 [chloroplast] + 0.00411388 prot_G00621 [chloroplast] + 0.00334461 prot_G00713 [chloroplast] + 0.0106049 prot_G00799 [chloroplast] + 0.00721216 prot_G01132 [chloroplast] + 0.0170967 prot_G01548 [chloroplast] + 0.0033811 prot_G01624 [chloroplast] + 0.00330264 prot_G01630 [chloroplast] + 0.0254697 prot_G01643 [chloroplast] + 0.0112498 prot_G01666 [chloroplast] + 0.0118793 prot_G01703 [chloroplast] + 0.00150243 prot_P56781 [chloroplast] + 0.0025454 prot_P56782 [chloroplast] + 0.00239724 prot_P56790 [chloroplast] + 0.00163125 prot_P60129 [chloroplast] + 0.00139477 prot_P61839 [chloroplast] + 0.00161446 prot_P62095 [chloroplast] + 0.00152104 prot_P62100 [chloroplast] + 0.00138054 prot_P62109 [chloroplast] + 0.00172321 prot_P62113 [chloroplast] => O2, oxygen [chloroplast] + 4 H+, proton [thylakoidLumen] + 2 Plastoquinol-9 [chloroplast] | several | 1.10.3.9 | ATIshikawa_CG10140 and ATIshikawa_CG10200 and ATIshikawa_CG10640 and ATIshikawa_CG11170 and ATIshikawa_CG11190 and ATIshikawa_CG11460 and ATIshikawa_1G15610 and ATIshikawa_1G42930 and ATIshikawa_1G60460 and ATIshikawa_1G71010 and ATIshikawa_2G14360 and ATIshikawa_2G29790 and ATIshikawa_3G30240 and ATIshikawa_3G46160 and ATIshikawa_4G28850 and AtCg00070 and AtCg00080 and AtCg00220 and AtCg00300 and AtCg00550 and AtCg00560 and AtCg00570 and AtCg00690 and AtCg00700 | -
photosystem II | 2 H2O, water [chloroplast] + 4 H+, proton [chloroplast] + 4 Photon [chloroplast] + 2 Plastoquinone-9 [chloroplast] + 0.00586738 prot_G00210 [chloroplast] + 0.00847227 prot_G00221 [chloroplast] + 0.0043989 prot_G00256 [chloroplast] + 0.00851752 prot_G00338 [chloroplast] + 0.00354605 prot_G00504 [chloroplast] + 0.00411388 prot_G00621 [chloroplast] + 0.00334461 prot_G00713 [chloroplast] + 0.0106049 prot_G00799 [chloroplast] + 0.00721216 prot_G01132 [chloroplast] + 0.0033811 prot_G01571 [chloroplast] + 0.00330264 prot_G01630 [chloroplast] + 0.0254697 prot_G01643 [chloroplast] + 0.0112498 prot_G01666 [chloroplast] + 0.0170967 prot_G01700 [chloroplast] + 0.0118793 prot_G01703 [chloroplast] + 0.00150243 prot_P56781 [chloroplast] + 0.0025454 prot_P56782 [chloroplast] + 0.00239724 prot_P56790 [chloroplast] + 0.00163125 prot_P60129 [chloroplast] + 0.00139477 prot_P61839 [chloroplast] + 0.00161446 prot_P62095 [chloroplast] + 0.00152104 prot_P62100 [chloroplast] + 0.00138054 prot_P62109 [chloroplast] + 0.00172321 prot_P62113 [chloroplast] => O2, oxygen [chloroplast] + 4 H+, proton [thylakoidLumen] + 2 Plastoquinol-9 [chloroplast] | several | 1.10.3.9 | ATIshikawa_CG10140 and ATIshikawa_CG10200 and ATIshikawa_CG10640 and ATIshikawa_CG11170 and ATIshikawa_CG11180 and ATIshikawa_CG11470 and ATIshikawa_1G15610 and ATIshikawa_1G42930 and ATIshikawa_1G60460 and ATIshikawa_1G71010 and ATIshikawa_2G14360 and ATIshikawa_2G29790 and ATIshikawa_3G30240 and ATIshikawa_3G46160 and ATIshikawa_4G28850 and AtCg00070 and AtCg00080 and AtCg00220 and AtCg00300 and AtCg00550 and AtCg00560 and AtCg00570 and AtCg00690 and AtCg00700 | -
photosystem II | 2 H2O, water [chloroplast] + 4 H+, proton [chloroplast] + 4 Photon [chloroplast] + 2 Plastoquinone-9 [chloroplast] + 0.00586738 prot_G00210 [chloroplast] + 0.00847227 prot_G00221 [chloroplast] + 0.0043989 prot_G00256 [chloroplast] + 0.00851752 prot_G00338 [chloroplast] + 0.00354605 prot_G00504 [chloroplast] + 0.00411388 prot_G00621 [chloroplast] + 0.00334461 prot_G00713 [chloroplast] + 0.0106049 prot_G00799 [chloroplast] + 0.00721216 prot_G01132 [chloroplast] + 0.0118793 prot_G01573 [chloroplast] + 0.0033811 prot_G01624 [chloroplast] + 0.00330264 prot_G01630 [chloroplast] + 0.0254697 prot_G01643 [chloroplast] + 0.0170967 prot_G01661 [chloroplast] + 0.0112498 prot_G01666 [chloroplast] + 0.00150243 prot_P56781 [chloroplast] + 0.0025454 prot_P56782 [chloroplast] + 0.00239724 prot_P56790 [chloroplast] + 0.00163125 prot_P60129 [chloroplast] + 0.00139477 prot_P61839 [chloroplast] + 0.00161446 prot_P62095 [chloroplast] + 0.00152104 prot_P62100 [chloroplast] + 0.00138054 prot_P62109 [chloroplast] + 0.00172321 prot_P62113 [chloroplast] => O2, oxygen [chloroplast] + 4 H+, proton [thylakoidLumen] + 2 Plastoquinol-9 [chloroplast] | several | 1.10.3.9 | ATIshikawa_CG10200 and ATIshikawa_CG10250 and ATIshikawa_CG10640 and ATIshikawa_CG11170 and ATIshikawa_CG11190 and ATIshikawa_CG11340 and ATIshikawa_1G15610 and ATIshikawa_1G42930 and ATIshikawa_1G60460 and ATIshikawa_1G71010 and ATIshikawa_2G14360 and ATIshikawa_2G29790 and ATIshikawa_3G30240 and ATIshikawa_3G46160 and ATIshikawa_4G28850 and AtCg00070 and AtCg00080 and AtCg00220 and AtCg00300 and AtCg00550 and AtCg00560 and AtCg00570 and AtCg00690 and AtCg00700 | -
photosystem II | 2 H2O, water [chloroplast] + 4 H+, proton [chloroplast] + 4 Photon [chloroplast] + 2 Plastoquinone-9 [chloroplast] + 0.00586738 prot_G00210 [chloroplast] + 0.00847227 prot_G00221 [chloroplast] + 0.0043989 prot_G00256 [chloroplast] + 0.00851752 prot_G00338 [chloroplast] + 0.00354605 prot_G00504 [chloroplast] + 0.00411388 prot_G00621 [chloroplast] + 0.00334461 prot_G00713 [chloroplast] + 0.0106049 prot_G00799 [chloroplast] + 0.00721216 prot_G01132 [chloroplast] + 0.0118793 prot_G01573 [chloroplast] + 0.00330264 prot_G01630 [chloroplast] + 0.0254697 prot_G01643 [chloroplast] + 0.0112498 prot_G01666 [chloroplast] + 0.0170967 prot_G01700 [chloroplast] + 0.0033811 prot_G01706 [chloroplast] + 0.00150243 prot_P56781 [chloroplast] + 0.0025454 prot_P56782 [chloroplast] + 0.00239724 prot_P56790 [chloroplast] + 0.00163125 prot_P60129 [chloroplast] + 0.00139477 prot_P61839 [chloroplast] + 0.00161446 prot_P62095 [chloroplast] + 0.00152104 prot_P62100 [chloroplast] + 0.00138054 prot_P62109 [chloroplast] + 0.00172321 prot_P62113 [chloroplast] => O2, oxygen [chloroplast] + 4 H+, proton [thylakoidLumen] + 2 Plastoquinol-9 [chloroplast] | several | 1.10.3.9 | ATIshikawa_CG10200 and ATIshikawa_CG10250 and ATIshikawa_CG10640 and ATIshikawa_CG11170 and ATIshikawa_CG11180 and ATIshikawa_CG11350 and ATIshikawa_1G15610 and ATIshikawa_1G42930 and ATIshikawa_1G60460 and ATIshikawa_1G71010 and ATIshikawa_2G14360 and ATIshikawa_2G29790 and ATIshikawa_3G30240 and ATIshikawa_3G46160 and ATIshikawa_4G28850 and AtCg00070 and AtCg00080 and AtCg00220 and AtCg00300 and AtCg00550 and AtCg00560 and AtCg00570 and AtCg00690 and AtCg00700 | -
photosystem II | 2 H2O, water [chloroplast] + 4 H+, proton [chloroplast] + 4 Photon [chloroplast] + 2 Plastoquinone-9 [chloroplast] + 0.00586738 prot_G00210 [chloroplast] + 0.00847227 prot_G00221 [chloroplast] + 0.0043989 prot_G00256 [chloroplast] + 0.00851752 prot_G00338 [chloroplast] + 0.00354605 prot_G00504 [chloroplast] + 0.00411388 prot_G00621 [chloroplast] + 0.00334461 prot_G00713 [chloroplast] + 0.0106049 prot_G00799 [chloroplast] + 0.00721216 prot_G01132 [chloroplast] + 0.0263364 prot_G01553 [chloroplast] + 0.0118793 prot_G01573 [chloroplast] + 0.0033811 prot_G01624 [chloroplast] + 0.00330264 prot_G01630 [chloroplast] + 0.0112498 prot_G01666 [chloroplast] + 0.0170967 prot_G01700 [chloroplast] + 0.00150243 prot_P56781 [chloroplast] + 0.0025454 prot_P56782 [chloroplast] + 0.00239724 prot_P56790 [chloroplast] + 0.00163125 prot_P60129 [chloroplast] + 0.00139477 prot_P61839 [chloroplast] + 0.00161446 prot_P62095 [chloroplast] + 0.00152104 prot_P62100 [chloroplast] + 0.00138054 prot_P62109 [chloroplast] + 0.00172321 prot_P62113 [chloroplast] => O2, oxygen [chloroplast] + 4 H+, proton [thylakoidLumen] + 2 Plastoquinol-9 [chloroplast] | several | 1.10.3.9 | ATIshikawa_CG10200 and ATIshikawa_CG10250 and ATIshikawa_CG10790 and ATIshikawa_CG11170 and ATIshikawa_CG11180 and ATIshikawa_CG11190 and ATIshikawa_1G15610 and ATIshikawa_1G42930 and ATIshikawa_1G60460 and ATIshikawa_1G71010 and ATIshikawa_2G14360 and ATIshikawa_2G29790 and ATIshikawa_3G30240 and ATIshikawa_3G46160 and ATIshikawa_4G28850 and AtCg00070 and AtCg00080 and AtCg00220 and AtCg00300 and AtCg00550 and AtCg00560 and AtCg00570 and AtCg00690 and AtCg00700 | -
photosystem II | 2 H2O, water [chloroplast] + 4 H+, proton [chloroplast] + 4 Photon [chloroplast] + 2 Plastoquinone-9 [chloroplast] + 0.00586738 prot_G00210 [chloroplast] + 0.00847227 prot_G00221 [chloroplast] + 0.0043989 prot_G00256 [chloroplast] + 0.00851752 prot_G00338 [chloroplast] + 0.00354605 prot_G00504 [chloroplast] + 0.00411388 prot_G00621 [chloroplast] + 0.00334461 prot_G00713 [chloroplast] + 0.0106049 prot_G00799 [chloroplast] + 0.00721216 prot_G01132 [chloroplast] + 0.0170967 prot_G01548 [chloroplast] + 0.0118793 prot_G01573 [chloroplast] + 0.0033811 prot_G01624 [chloroplast] + 0.00330264 prot_G01630 [chloroplast] + 0.0112498 prot_G01666 [chloroplast] + 0.0254697 prot_G01707 [chloroplast] + 0.00150243 prot_P56781 [chloroplast] + 0.0025454 prot_P56782 [chloroplast] + 0.00239724 prot_P56790 [chloroplast] + 0.00163125 prot_P60129 [chloroplast] + 0.00139477 prot_P61839 [chloroplast] + 0.00161446 prot_P62095 [chloroplast] + 0.00152104 prot_P62100 [chloroplast] + 0.00138054 prot_P62109 [chloroplast] + 0.00172321 prot_P62113 [chloroplast] => O2, oxygen [chloroplast] + 4 H+, proton [thylakoidLumen] + 2 Plastoquinol-9 [chloroplast] | several | 1.10.3.9 | ATIshikawa_CG10200 and ATIshikawa_CG10250 and ATIshikawa_CG10510 and ATIshikawa_CG11170 and ATIshikawa_CG11190 and ATIshikawa_CG11460 and ATIshikawa_1G15610 and ATIshikawa_1G42930 and ATIshikawa_1G60460 and ATIshikawa_1G71010 and ATIshikawa_2G14360 and ATIshikawa_2G29790 and ATIshikawa_3G30240 and ATIshikawa_3G46160 and ATIshikawa_4G28850 and AtCg00070 and AtCg00080 and AtCg00220 and AtCg00300 and AtCg00550 and AtCg00560 and AtCg00570 and AtCg00690 and AtCg00700 | -

Subsystem: Lightreactions